Fatty acid oxidation in an organism or community that the file does not name (part 2 of 4)
Subsystem of iCHO3K_cho_generic_unblocked (LewisLabUCSD/iCHO3K), a genome-scale metabolic model of an organism or community that the file does not name. It holds 592 reactions and 86 genes.
The model file names no subsystems; reactions are grouped by the subsystem or pathway that their identifiers have in BiGG, VMH, KEGG or MetaCyc, so a group may be only a fragment of its pathway.

- atp c10h12n5o13p3 + CoA + sebacicacid → amp c10h12n5o7p + diphosphate + sebacoyl coenzyme a in the cytosol. activation of sebacic acidd, no gene assigned.
- hexadecanoate (n-c16:0) + NADPH + o2 → h2o + NADP+ + omega hydroxy hexadecanoate (n-c16:0) in the endoplasmic reticulum. Fatty Acid Omega Oxidation (C16->W-Ohc16), Endoplasmatic Reticulum, encoded by 100773614 and 100761725.
- omega hydroxy hexadecanoate (n-c16:0) [endoplasmic reticulum] ⇌ omega hydroxy hexadecanoate (n-c16:0) [cytosol]. Transport of W-Hydroxypalmitic Acid by Diffusion, no gene assigned.
- h2o + 2 NAD+ + omega hydroxy hexadecanoate (n-c16:0) → 2 H+ + hexadecanediocacid + 2 NADH in the cytosol. Fatty Acid Omega Oxidation (W-Ohc16->C16Dc), encoded by (100767929 and 100757658) or 100759210.
- CoA + FAD + h2o + linoleic coenzyme a + NAD+ → acetyl-coa + cis,cis-palmito-7,10-dienoyl coenzyme a + FADH2 + H+ + NADH in the mitochondrion. Beta oxidation of fatty acid, encoded by (100759026 or 100767527) and 100757947 and 100758239.
- cis,cis-palmito-7,10-dienoyl coenzyme a + CoA + FAD + h2o + NAD+ → acetyl-coa + cis,cis-myristo-5,8-dienoyl coenzyme a + FADH2 + H+ + NADH in the mitochondrion. Beta oxidation of fatty acid, encoded by (100767527 or 100759026) and 100757947 and 100758239.
- CoA + FAD + h2o + NAD+ + cis,cis-myristo-5,8-dienoyl coenzyme a → cis,cis-3,6-dodecadienoyl coenzyme a + acetyl-coa + FADH2 + H+ + NADH in the mitochondrion. Fatty Acid Beta Oxidation (C14:2->C12:2), Mitochondrial, encoded by 100767527 and 100757947 and 100758239.
- cis,cis-3,6-dodecadienoyl coenzyme a + CoA + h2o + NAD+ → acetyl-coa + 4-cis-decenoyl-coa (c10:1 fatty acyl-coa, derived from c18:2) + H+ + NADH in the mitochondrion. Beta oxidation of long chain fatty acid, encoded by (100774222 or 100773350) and (100754654 or 100761491) and 100757947 and (100765829 or 100758239).
- cis,cis-3,6-dodecadienoyl coenzyme a → 2,6-dodecadienoyl coenzyme a in the mitochondrion. Isomerization (C12:2), Mitochondrial, encoded by 100774222.
- 2,6-dodecadienoyl coenzyme a + CoA + h2o + NAD+ → acetyl-coa + 4-cis-decenoyl-coa (c10:1 fatty acyl-coa, derived from c18:2) + H+ + NADH in the mitochondrion. Fatty Acid Beta Oxidation (C12:2->C10:1), Mitochondrial, encoded by (100754654 or 100761491) and 100757947 and (100765829 or 100758239).
- cis,cis-myristo-5,8-dienoyl coenzyme a + FAD → trans-2-cis,cis-5,8-tetradecatrienoyl coenzyme a + FADH2 in the mitochondrion. acyl-CoA dehydrogenase (n-6,C14:2), encoded by 100763159 or 100759026.
- trans-2-cis,cis-5,8-tetradecatrienoyl coenzyme a + h2o ⇌ 3(s)-hydroxy-5z,8z-tetradecadienoyl coenzyme a in the mitochondrion. 3-hydroxyacyl-CoA dehydratase (n-6,C14:2), encoded by 100757947.
- 3(s)-hydroxy-5z,8z-tetradecadienoyl coenzyme a + NAD+ → 3-oxo-cis,cis-5,8-tetradecadienoyl-coa + H+ + NADH in the mitochondrion. 3-hydroxyacyl-CoA dehydrogenase (n-6,C14:2), encoded by 100757947.
- 3-oxo-cis,cis-5,8-tetradecadienoyl-coa + CoA → acetyl-coa + cis,cis-3,6-dodecadienoyl coenzyme a in the mitochondrion. acetyl-CoA C-acyltransferase (n-6,C14:2), encoded by 100765829 or 100758239.
- trans-2-cis,cis-5,8-tetradecatrienoyl coenzyme a ⇌ (3e,5z,8z)-tetradecatrienoyl coenzyme a in the mitochondrion. Dodecenoyl Coenzyme A Isomerase, encoded by 100774222 or 100763456 or 100754698.
- (3e,5z,8z)-tetradecatrienoyl coenzyme a ⇌ trans-2-cis,cis-4,8-tetradecatrienoyl coenzyme a in the mitochondrion. RE3000M, encoded by 100768055.
- trans-2-cis,cis-4,8-tetradecatrienoyl coenzyme a + H+ + NADPH ⇌ trans-3-cis-8-tetradecadienoyl coenzyme a + NADP+ in the mitochondrion. 2,4-Dienoyl Coenzyme A Reductase (NADPH), encoded by 100753128.
- trans-2-cis-8-tetradecadienoyl coenzyme a ⇌ trans-3-cis-8-tetradecadienoyl coenzyme a in the mitochondrion. Dodecenoyl Coenzyme A Isomerase, encoded by 100774222 or 100763456 or 100754698.
- cis,cis-myristo-5,8-dienoyl coenzyme a + o2 → trans-2-cis,cis-5,8-tetradecatrienoyl coenzyme a + hydrogen peroxide in the mitochondrion. Acyl Coenzyme A Oxidase, encoded by 100689199.
- cis,cis-palmito-7,10-dienoyl coenzyme a + FAD → trans,cis,cis-2,7,10-hexadecatrienoyl-coa + FADH2 in the mitochondrion. acyl-CoA dehydrogenase (n-6,C16:2), encoded by 100759026 or 100767527 or 100770943.
- trans,cis,cis-2,7,10-hexadecatrienoyl-coa + h2o ⇌ (3S)-3-Hydroxy-cis,cis-palmito-7,10-dienoyl-CoA in the mitochondrion. 3-hydroxyacyl-CoA dehydratase (n-6,C16:2), encoded by 100757947.
- (3S)-3-Hydroxy-cis,cis-palmito-7,10-dienoyl-CoA + NAD+ → 3-oxo-(7Z,10Z)-hexadecadienoyl-CoA + H+ + NADH in the mitochondrion. 3-hydroxyacyl-CoA dehydrogenase (n-6,C16:2), encoded by 100757947.
- 3-oxo-(7Z,10Z)-hexadecadienoyl-CoA + CoA → acetyl-coa + cis,cis-myristo-5,8-dienoyl coenzyme a in the mitochondrion. acetyl-CoA C-acyltransferase (n-6,C16:2), encoded by 100765829 or 100758239.
- CoA + FAD + h2o + linoleic coenzyme a + NAD+ → acetyl-coa + FADH2 + H+ + 7,10-hexadecadienoyl coenzyme a + NADH in the mitochondrion. Fatty Acid Beta Oxidation (C18:2->C16:2), Mitochondrial, encoded by (100759026 or 100767527) and 100757947 and 100758239.
- CoA + FAD + h2o + 7,10-hexadecadienoyl coenzyme a + NAD+ → acetyl-coa + FADH2 + H+ + NADH + cis,cis-myristo-5,8-dienoyl coenzyme a in the mitochondrion. Fatty Acid Beta Oxidation (C16:2->C14:2), Mitochondrial, encoded by 100767527 and 100757947 and 100758239.
- CoA + h2o + NAD+ + o2 + stearidonyl coenzyme a → (4Z,7Z,10Z,13Z)-hexadecatetraenoyl-CoA + acetyl-coa + hydrogen peroxide + H+ + NADH in the peroxisome. Fatty Acid Beta Oxidation (C18:4->C16:4), Peroxisomal, encoded by 100689199 and 103161104 and 100754698 and (100757558 or 100753943 or 100754813).
- (4Z,7Z,10Z,13Z)-hexadecatetraenoyl-CoA [peroxisome] + CoA [peroxisome] + h2o [peroxisome] + NAD+ [peroxisome] + NADPH [mitochondrion] + o2 [peroxisome] → acetyl-coa [peroxisome] + cis,cis,cis-5,8,11-tetradecatrienoyl-coa [peroxisome] + hydrogen peroxide [peroxisome] + NADH [peroxisome] + NADP+ [peroxisome]. Beta oxidation of fatty acid, encoded by 100689199 and (103161104 or 100754698) and (100757558 or 100753943 or 100754813) and 100759323.
- (4Z,7Z,10Z,13Z)-hexadecatetraenoyl-CoA + o2 → (2Z,4Z,7Z,10Z,13Z)-hexadecapentenoyl-CoA + hydrogen peroxide in the peroxisome. acyl-CoA oxidase (n-3,C16:4), encoded by 100689199.
- (2Z,4Z,7Z,10Z,13Z)-hexadecapentenoyl-CoA + H+ + NADPH ⇌ (3Z,7Z,10Z,13Z)-hexadecatetraenoyl-CoA + NADP+ in the peroxisome. 2,4 Dienoyl-CoA reductase (n-3,C16:4), encoded by 100759323 or 100757202.
- (2Z,6Z,9Z,12Z)-octadecatetraenoyl-CoA + CoA + h2o + NAD+ → 4,7,10-hexadecatrienoyl coenzyme a + acetyl-coa + H+ + NADH in the mitochondrion. Fatty Acid Beta Oxidation (C18:4->C16:3), Mitochondrial, encoded by 100757947 and 100758239.
- 4,7,10-hexadecatrienoyl coenzyme a + FAD → FADH2 + (2Z,4Z,7Z,10Z)-hexadecatetraenoyl-CoA in the mitochondrion. Fatty Acid Beta Oxidation (C16:3->C16:4), Mitochondrial, encoded by 100767527 or 100759026.
- H+ + (2Z,4Z,7Z,10Z)-hexadecatetraenoyl-CoA + NADPH → 3,7,10-hexadecatrienoyl coenzyme a + NADP+ in the mitochondrion. Fatty Acid Beta Oxidation (C16:4->C16:3), Mitochondrial, encoded by 100753128.
- 3,7,10-hexadecatrienoyl coenzyme a → 2,7,10-hexadecatrienoyl coenzyme a in the mitochondrion. Isomerization (C16:3), Mitochondrial, encoded by 100774222.
- 2,7,10-hexadecatrienoyl coenzyme a + CoA + h2o + NAD+ → acetyl-coa + H+ + NADH + cis,cis-myristo-5,8-dienoyl coenzyme a in the mitochondrion. Fatty Acid Beta Oxidation (C16:3->C14:2), Mitochondrial, encoded by 100757947 and 100758239.
- (2Z,6Z,9Z,12Z)-octadecatetraenoyl-CoA + CoA + h2o + NAD+ → 4,7,10-hexadecatrienoyl coenzyme a + acetyl-coa + H+ + NADH in the peroxisome. Fatty Acid Beta Oxidation (C18:4->C16:3), Peroxisomal, encoded by 100754698 and 103161104 and (100757558 or 100753943 or 100754813).
- 4,7,10-hexadecatrienoyl coenzyme a + o2 → hydrogen peroxide + (2Z,4Z,7Z,10Z)-hexadecatetraenoyl-CoA in the peroxisome. Fatty Acid Beta Oxidation (C16:3->C16:4), Peroxisomal, encoded by 100689199.
- H+ + (2Z,4Z,7Z,10Z)-hexadecatetraenoyl-CoA + NADPH → 3,7,10-hexadecatrienoyl coenzyme a + NADP+ in the peroxisome. Fatty Acid Beta Oxidation (C16:4->C16:3), Peroxisomal, encoded by 100759323.
- 3,7,10-hexadecatrienoyl coenzyme a → 2,7,10-hexadecatrienoyl coenzyme a in the peroxisome. Isomerization (C16:3), Peroxisomal, encoded by 100754698 or 100763456.
- 2,7,10-hexadecatrienoyl coenzyme a + CoA + h2o + NAD+ → acetyl-coa + H+ + NADH + cis,cis-myristo-5,8-dienoyl coenzyme a in the peroxisome. Fatty Acid Beta Oxidation (C16:3->C14:2), Peroxisomal, encoded by 100754698 and 103161104 and 100754813.
- cis,cis-myristo-5,8-dienoyl coenzyme a + FAD ⇌ trans-2-cis,cis-5,8-tetradecatrienoyl coenzyme a + FADH2 in the peroxisome. RE1518X, encoded by 100689199 or 100767060.
- trans-2-cis,cis-5,8-tetradecatrienoyl coenzyme a + h2o ⇌ 3(s)-hydroxy-5z,8z-tetradecadienoyl coenzyme a in the peroxisome. 3-hydroxyacyl-CoA dehydratase (n-6,C14:2), encoded by 103161104 or 100754698.
- 3(s)-hydroxy-5z,8z-tetradecadienoyl coenzyme a + NAD+ → 3-oxo-cis,cis-5,8-tetradecadienoyl-coa + H+ + NADH in the peroxisome. 3-hydroxyacyl-CoA dehydrogenase (n-6,C14:2), encoded by 103161104 or 100754698.
- 3-oxo-cis,cis-5,8-tetradecadienoyl-coa + CoA → acetyl-coa + cis,cis-3,6-dodecadienoyl coenzyme a in the peroxisome. acetyl-CoA C-acyltransferase (n-6,C14:2), encoded by 100754813 or 100753943.
- cis,cis-3,6-dodecadienoyl coenzyme a → 2,6-dodecadienoyl coenzyme a in the peroxisome. Isomerization (C12:2), Peroxisomal, encoded by 100754698 or 100763456.
- 2,6-dodecadienoyl coenzyme a + CoA + h2o + NAD+ → acetyl-coa + 4-cis-decenoyl-coa (c10:1 fatty acyl-coa, derived from c18:2) + H+ + NADH in the peroxisome. Fatty Acid Beta Oxidation (C12:2->C10:1), Peroxisomal, encoded by 100754698 and 103161104 and 100754813.
- 4-cis-decenoyl-coa (c10:1 fatty acyl-coa, derived from c18:2) + o2 → 2-trans-4-cis-decadienoyl-coa + hydrogen peroxide in the peroxisome. acyl-CoA oxidase (n-6,C10:1), encoded by 100689199.
- 2-trans-4-cis-decadienoyl-coa + H+ + NADPH ⇌ trans-3-decenoyl-CoA + NADP+ in the peroxisome. 2,4 Dienoyl-CoA reductase (n-6,C10:1), encoded by 100759323 or 100757202.
- 4-cis-decenoyl-coa (c10:1 fatty acyl-coa, derived from c18:2) + FAD ⇌ 2-trans-4-cis-decadienoyl-coa + FADH2 in the peroxisome. RE1519X, encoded by 100689199 or 100767060.
- 4-cis-decenoyl-coa (c10:1 fatty acyl-coa, derived from c18:2) → 2-trans-4-cis-decadienoyl-coa + 2 H+ in the peroxisome. Acyl Coenzyme A Oxidase, encoded by 100767060 or 100689199.
- CoA + dihomo-gamma-linolenyl coenzyme a + FAD + h2o + NAD+ → acetyl-coa + FADH2 + H+ + gamma-linolenoyl-coa + NADH in the mitochondrion. Beta oxidation of fatty acid, encoded by (100767527 or 100759026) and 100757947 and 100758239.
- CoA + FAD + h2o + gamma-linolenoyl-coa + NAD+ → acetyl-coa + 4z,7z,10z-hexadecatrienoyl coenzyme a + FADH2 + H+ + NADH in the mitochondrion. Beta oxidation of long chain fatty acid, encoded by (100759026 or 100767527) and 100757947 and 100758239.
- 4z,7z,10z-hexadecatrienoyl coenzyme a + CoA + FAD + h2o + NAD+ + NADPH → acetyl-coa + cis,cis-myristo-5,8-dienoyl coenzyme a + FADH2 + NADH + NADP+ in the mitochondrion. Beta oxidation of long chain fatty acid, encoded by (100767527 or 100759026) and (100754654 or 100761491 or 100757947) and (100765829 or 100758239) and (100774222 or 100773350).
- 5 CoA + 5 h2o + gamma-linolenoyl-coa + 5 NAD+ + 2 o2 → 5 acetyl-coa + 2 hydrogen peroxide + 5 H+ + 5 NADH + octanoyl-coa (n-c8:0coa) in the mitochondrion. Beta Oxidation of Fatty Acid, encoded by 100763159 or 100774097.
- CoA + FAD + h2o + gamma-linolenoyl-coa + NAD+ → 4,7,10-hexadecatrienoyl coenzyme a + acetyl-coa + FADH2 + H+ + NADH in the mitochondrion. Fatty Acid Beta Oxidation (C18:3->C16:3), Mitochondrial, encoded by (100759026 or 100767527) and 100757947 and 100758239.
- CoA + eicosatetranoyl coenzyme a + FAD + h2o + NAD+ → acetyl-coa + FADH2 + H+ + NADH + stearidonyl coenzyme a in the mitochondrion. Beta Oxidation Fatty Acid, encoded by (100767527 or 100759026) and 100757947 and 100758239.
- CoA + FAD + h2o + NAD+ + stearidonyl coenzyme a → (4Z,7Z,10Z,13Z)-hexadecatetraenoyl-CoA + acetyl-coa + FADH2 + H+ + NADH in the mitochondrion. Fatty Acid Beta Oxidation (C18:4->C16:4), Mitochondrial, encoded by (100759026 or 100767527) and 100757947 and 100758239.
- (4Z,7Z,10Z,13Z)-hexadecatetraenoyl-CoA + CoA + FAD + h2o + NAD+ + NADPH → acetyl-coa + cis,cis,cis-5,8,11-tetradecatrienoyl-coa + FADH2 + NADH + NADP+ in the mitochondrion. Beta oxidation of fatty acid, encoded by (100767527 or 100759026) and (100754654 or 100761491 or 100757947) and (100765829 or 100758239) and (100774222 or 100773350) and (100774222 or 100773350 or 100763456).
- (4Z,7Z,10Z,13Z)-hexadecatetraenoyl-CoA + FAD → (2Z,4Z,7Z,10Z,13Z)-hexadecapentenoyl-CoA + FADH2 in the mitochondrion. acyl-CoA dehydrogenase (n-3,C16:4), encoded by 100759026 or 100767527 or 100770943.
- (2Z,4Z,7Z,10Z,13Z)-hexadecapentenoyl-CoA + H+ + NADPH ⇌ (3Z,7Z,10Z,13Z)-hexadecatetraenoyl-CoA + NADP+ in the mitochondrion. 2,4 Dienoyl-CoA reductase (n-3,C16:4), encoded by 100753128.
- 5 CoA + FAD + 5 h2o + 5 NAD+ + stearidonyl coenzyme a → 5 acetyl-coa + FADH2 + 5 H+ + 5 NADH + octanoyl-coa (n-c8:0coa) in the mitochondrion. Beta Oxidation of Fatty Acid, encoded by 100763159 or 100774097.
- 8 CoA + 4 FAD + 8 h2o + 8 NAD+ + stearidonyl coenzyme a → 9 acetyl-coa + 4 FADH2 + 8 H+ + 8 NADH in the mitochondrion. Enoyl Coenzyme A Hydratase, encoded by 100757689 or 100767527 or 100759026 or 100763159 or 100754654 or 100758239 or 100765829 or 100770943.
- CoA + h2o + NAD+ + o2 + timnodonyl coenzyme a → acetyl-coa + (3z,6z,9z,12z,15z)-octadecapentaenoyl-coa (c18:5 fatty acyl-coa, derived from c20:5) + hydrogen peroxide + H+ + NADH in the peroxisome. Beta oxidation of fatty acid, encoded by 100689199 and (103161104 or 100754698) and (100757558 or 100753943 or 100754813).
- (3z,6z,9z,12z,15z)-octadecapentaenoyl-coa (c18:5 fatty acyl-coa, derived from c20:5) + CoA + h2o + NAD+ → acetyl-coa + (4Z,7Z,10Z,13Z)-hexadecatetraenoyl-CoA + H+ + NADH in the peroxisome. Beta oxidation of fatty acid, encoded by 103161104 or (100754698 and 100757558) or 100753943 or 100754813.
- adrenyl coenzyme a + CoA + FAD + h2o + NAD+ → acetyl-coa + c20:4-coa + FADH2 + H+ + NADH in the mitochondrion. Beta oxidation of long chain fatty acid, encoded by 100767527 and 100757947 and 100758239.
- c20:4-coa + 9 CoA + 5 FAD + 9 h2o + 9 NAD+ → 10 acetyl-coa + 5 FADH2 + 9 H+ + 9 NADH in the mitochondrion. Beta Oxidation of Long Chain Fatty Acid, encoded by 100774097 or 100774097 or 100763159 or 100763159.
- c20:4-coa + CoA + FAD + h2o + NAD+ → acetyl-coa + (3Z,6Z,9Z,12Z)-octadecatetraenoyl-CoA + FADH2 + H+ + NADH in the mitochondrion. Beta oxidation of long chain fatty acid, encoded by (100767527 or 100759026) and 100757947 and 100758239.
- (3Z,6Z,9Z,12Z)-octadecatetraenoyl-CoA + CoA + h2o + NAD+ → acetyl-coa + 4z,7z,10z-hexadecatrienoyl coenzyme a + H+ + NADH in the mitochondrion. Beta oxidation of long chain fatty acid, encoded by (100759026 or 100767527) and 100757947 and 100758239.
- c20:4-coa + o2 → 2-trans-cis,cis,cis,cis-4,8,11,14-eicosapentaenoyl coenzyme a + hydrogen peroxide in the mitochondrion. Acyl Coenzyme A Oxidase, encoded by 100689199.
- CoA + docosa-4,7,10,13,16-pentaenoyl coenzyme a + FAD + h2o + NAD+ + NADPH → acetyl-coa + c20:4-coa + FADH2 + NADH + NADP+ in the mitochondrion. Beta oxidation of long chain fatty acid, encoded by 100767527 and 100757947 and 100758239 and 100753128 and (100774222 or 100773350 or 100763456).
- 2 CoA + docosa-4,7,10,13,16-pentaenoyl coenzyme a + 2 h2o + 2 NAD+ → 2 acetyl-coa + 2 H+ + gamma-linolenoyl-coa + 2 NADH in the mitochondrion. Beta Oxidation of Fatty Acid, encoded by 100763159 or 100774097.
- CoA + docosa-4,7,10,13,16-pentaenoyl coenzyme a + h2o + NAD+ + o2 → acetyl-coa + hydrogen peroxide + H+ + NADH + timnodonyl coenzyme a in the mitochondrion. Beta Oxidation of Long Chain Fatty Acid, encoded by 100774097 or 100763159.
- CoA + h2o + NAD+ + timnodonyl coenzyme a → acetyl-coa + H+ + NADH + stearidonyl coenzyme a in the mitochondrion. Beta Oxidation of Fatty Acid, encoded by 100763159 or 100774097.
- 9 CoA + 4 FAD + 9 h2o + 9 NAD+ + timnodonyl coenzyme a → 10 acetyl-coa + 4 FADH2 + 9 H+ + 9 NADH in the mitochondrion. Enoyl Coenzyme A Hydratase, encoded by 100757689 or 100767527 or 100759026 or 100763159 or 100754654 or 100758239 or 100765829 or 100770943.
- docosa-4,7,10,13,16-pentaenoyl coenzyme a + FAD → 2,4,7,10,13,16-docosahexenoyl coenzyme a + FADH2 in the mitochondrion. Fatty Acid Beta Oxidation (C22:5->C22:6), Mitochondrial, encoded by 100767527.
- 2,4,7,10,13,16-docosahexenoyl coenzyme a + H+ + NADPH → 3,7,10,13,16-docosapentenoyl coenzyme a + NADP+ in the mitochondrion. Fatty Acid Beta Oxidation (C22:6->C22:5), Mitochondrial, encoded by 100753128.
- 3,7,10,13,16-docosapentenoyl coenzyme a → 2,7,10,13,16-docosapentenoyl coenzyme a in the mitochondrion. Isomerization (C22:5), Mitochondrial, encoded by 100774222.
- 2,7,10,13,16-docosapentenoyl coenzyme a + CoA + h2o + NAD+ → acetyl-coa + 5,8,11,14-eicosatetraenoyl coenzyme a + H+ + NADH in the mitochondrion. Fatty Acid Beta Oxidation (C22:5->C20:4), Mitochondrial, encoded by 100757947 and 100758239.
- CoA + 5,8,11,14-eicosatetraenoyl coenzyme a + FAD + h2o + NAD+ → (3Z,6Z,9Z,12Z)-octadecatetraenoyl-CoA + acetyl-coa + FADH2 + H+ + NADH in the mitochondrion. Fatty Acid Beta Oxidation (C20:4->C18:4), Mitochondrial, encoded by (100767527 or 100759026) and 100757947 and 100758239.
- cervonyl coenzyme a + 10 CoA + 4 FAD + 10 h2o + 10 NAD+ → 11 acetyl-coa + 4 FADH2 + 10 H+ + 10 NADH in the mitochondrion. Beta Oxidation of Long Chain Fatty Acid, encoded by 100774097 or 100763159.
- cervonyl coenzyme a + FAD → 2,4,7,10,13,16,19-docosaheptenoyl coenzyme a + FADH2 in the mitochondrion. Fatty Acid Beta Oxidation (C22:6->C22:7), Mitochondrial, encoded by 100767527.
- 2,4,7,10,13,16,19-docosaheptenoyl coenzyme a + H+ + NADPH → 3,7,10,13,16,19-docosahexenoyl coenzyme a + NADP+ in the mitochondrion. Fatty Acid Beta Oxidation (C22:7->C22:6), Mitochondrial, encoded by 100753128.
- 3,7,10,13,16,19-docosahexenoyl coenzyme a → (2E,7Z,10Z,13Z,16Z,19Z)-docosahexaenoyl-coenzyme A in the mitochondrion. Isomerization (C22:6), Mitochondrial, encoded by 100774222.
- (2E,7Z,10Z,13Z,16Z,19Z)-docosahexaenoyl-coenzyme A + CoA + h2o + NAD+ → (5Z,8Z,11Z,14Z,17Z)-icosapentaenoyl-CoA(4-) + acetyl-coa + H+ + NADH in the mitochondrion. Fatty Acid Beta Oxidation (C22:6->C20:5), Mitochondrial, encoded by 100767527 and 100757947 and 100758239.
- (5Z,8Z,11Z,14Z,17Z)-icosapentaenoyl-CoA(4-) + h2o → 5,8,11,14,17-eicosapentenoic acid + CoA + H+ in the mitochondrion. Hydrolysis of 5, 8, 11, 14, 17-Eicosapentenoylcoa to 5, 8, 11, 14, 17-Eicosapentenoic Acid, encoded by 100753522 or 100755154 or 100761464 or 100758652.
- (5Z,8Z,11Z,14Z,17Z)-icosapentaenoyl-CoA(4-) + CoA + FAD + h2o + NAD+ → (3z,6z,9z,12z,15z)-octadecapentaenoyl-coa (c18:5 fatty acyl-coa, derived from c20:5) + acetyl-coa + FADH2 + H+ + NADH in the mitochondrion. Fatty Acid Beta Oxidation (C20:5->C18:5), Mitochondrial, encoded by 100767527 and 100757947 and 100758239.
- CoA + h2o + Lignoceroyl coenzyme A + NAD+ + o2 → acetyl-coa + docosanoyl coenzyme a + hydrogen peroxide + H+ + NADH in the peroxisome. Beta oxidation of long chain fatty acid, encoded by 100689199 and (103161104 or 100754698) and (100757558 or 100753943 or 100754813).
- docosanoyl coenzyme a + CoA + h2o + NAD+ + o2 → acetyl-coa + arachidyl coenzyme a + hydrogen peroxide + H+ + NADH in the peroxisome. Beta oxidation of long chain fatty acid, encoded by 100689199 and (103161104 or 100754698) and (100757558 or 100753943 or 100754813).
- arachidyl coenzyme a + o2 → trans-2-icosenoyl-CoA(4-) + hydrogen peroxide in the peroxisome. acyl-CoA oxidase (n-C20:0), encoded by 100689199.
- trans-2-icosenoyl-CoA(4-) + h2o ⇌ 3-hydroxyeicosanoyl-coa (4-) in the peroxisome. 3-hydroxyacyl-CoA dehydratase (n-C20:0), encoded by 103161104 or 100754698.
- 3-hydroxyeicosanoyl-coa (4-) + NAD+ → 3-oxoicosanoyl-coa(4-) + H+ + NADH in the peroxisome. 3-hydroxyacyl-CoA dehydrogenase (n-C20:0), encoded by 103161104 or 100754698.
- 3-oxoicosanoyl-coa(4-) + CoA → acetyl-coa + stearoyl-coa (n-c18:0coa) in the peroxisome. acetyl-CoA C-acyltransferase (n-C20:0), encoded by 100754813 or 100753943.
- docosanoyl coenzyme a + o2 → hydrogen peroxide + (2e)-docosenoyl coenzyme a in the peroxisome. acyl-CoA oxidase (n-C22:0), encoded by 100689199.
- h2o + (2e)-docosenoyl coenzyme a ⇌ 3-hydroxydocosanoyl-coa (4-) in the peroxisome. 3-hydroxyacyl-CoA dehydratase (n-C22:0), encoded by 103161104 or 100754698.
- 3-hydroxydocosanoyl-coa (4-) + NAD+ → 3-oxodocosanoyl-coa(4-) + H+ + NADH in the peroxisome. 3-hydroxyacyl-CoA dehydrogenase (n-C22:0), encoded by 103161104 or 100754698.
- 3-oxodocosanoyl-coa(4-) + CoA → acetyl-coa + arachidyl coenzyme a in the peroxisome. acetyl-CoA C-acyltransferase (n-C22:0), encoded by 100754813 or 100753943.
- CoA + h2o + NAD+ + o2 + octanoyl-coa (n-c8:0coa) → acetyl-coa + hydrogen peroxide + H+ + hexanoyl-coa (n-c6:0coa) + NADH in the peroxisome. Fatty Acid Beta Oxidation (C8->C6), Peroxisomal, encoded by 100689199 and 100754698 and 103161104 and 100754813.
- CoA + h2o + hexanoyl-coa (n-c6:0coa) + NAD+ + o2 → acetyl-coa + butanoyl-coa + hydrogen peroxide + H+ + NADH in the peroxisome. Fatty Acid Beta Oxidation (C6->C4), Peroxisomal, encoded by 100689199 and 100754698 and 103161104 and 100754813.
- butanoyl-coa + o2 → crotonoyl-coa + hydrogen peroxide in the peroxisome. Butanoyl-CoA:oxygen 2-oxidoreductase, encoded by 100689199.
- hexanoyl-coa (n-c6:0coa) + o2 → hydrogen peroxide + trans-hex-2-enoyl-coa in the peroxisome. acyl-CoA oxidase (n-C6:0), encoded by 100689199.
- CoA + h2o + trans-hex-2-enoyl-coa + NAD+ → acetyl-coa + butanoyl-coa + H+ + NADH in the peroxisome. Fatty Acid Beta Oxidation (C6:1->C4:0), Peroxisomal, encoded by 100754698 and 103161104 and 100754813.
- h2o + trans-hex-2-enoyl-coa ⇌ (S)-3-Hydroxyhexanoyl-CoA in the peroxisome. 3-hydroxyacyl-CoA dehydratase (n-C6:0), encoded by 103161104 or 100754698.
- (S)-3-Hydroxyhexanoyl-CoA + NAD+ → 3-oxohexanoyl-coa + H+ + NADH in the peroxisome. 3-hydroxyacyl-CoA dehydrogenase (n-C6:0), encoded by 103161104 or 100754698.
- 3-oxohexanoyl-coa + CoA → acetyl-coa + butanoyl-coa in the peroxisome. acetyl-CoA C-acyltransferase (n-C6:0), encoded by 100754813 or 100753943.
- FAD + trans4decenoyl coenzyme a → cis2trans4decadienoyl coenzyme a + FADH2 in the mitochondrion. acyl-CoA dehydrogenase (n-6,C10:1), encoded by 100763159 or 100759026 or 100767527 or 100770943.
- trans 3,6 dodecadienoyl coenzyme a ⇌ trans 2,6 dodecadienoyl coenzyme a in the mitochondrion. Dodecenoyl-CoA isomerase (n-6,C12:2), encoded by 100774222.
- h2o + (7Z,10Z,13Z)-hexadecatrienoyl-CoA → CoA + H+ + (z,z,z)-7,10,13-hexadecatrienoic acid in the mitochondrion. Hydrolysis of 7, 10, 13-Hexadecatrienoylcoa to 7, 10, 13-Hexadecatrienoic Acid, encoded by 100755154 or 100761464 or 100758652.
- tridecanoyl coenzyme a + h2o → tridecanoic acid + CoA + H+ in the cytosol. Palmitoyl Coenzyme A Hydrolase, encoded by 100753222 or 100753824 or 100755154 or 100756252 or 100756541 or 100769525 or 100769809 or 100772859 or 100773433 or 118238884.
- h2o + tetradecanoyl-coa (n-c14:0coa) → CoA + H+ + tetradecanoate (n-c14:0) in the cytosol. acyl-CoA thioesterase (C14:0), encoded by 100755154 or 100752371 or 100758652 or 100773433.
- 9e-tetradecenoyl coenzyme a + h2o → CoA + H+ + 9e-tetradecenoic acid (n-c14:1) in the cytosol. Palmitoyl Coenzyme A Hydrolase, encoded by 100753222 or 100753824 or 100755154 or 100756252 or 100756541 or 100769525 or 100769809 or 100772859 or 100773433 or 118238884.
- cis-7-tetradecenoyl-CoA + h2o → 7z-tetradecenoic acid + CoA + H+ in the cytosol. Palmitoyl Coenzyme A Hydrolase, encoded by 100763447 or 100753824 or 100755154 or 100756252 or 100756541 or 100769525 or 100769809 or 100772859 or 100773433 or 118238884.
- (5Z)-tetradecenoyl-CoA(4-) + h2o → 5z-tetradecenoic acid + CoA + H+ in the cytosol. Palmitoyl Coenzyme A Hydrolase, encoded by 100753222 or 100753824 or 100755154 or 100756252 or 100756541 or 100769525 or 100769809 or 100772859 or 100773433 or 118238884.
- h2o + pentadecanoyl coenzyme a → CoA + H+ + pentadecanoate c150 c15h29o2 in the cytosol. Palmitoyl Coenzyme A Hydrolase, encoded by 100753222 or 100753824 or 100755154 or 100756252 or 100756541 or 100769525 or 100769809 or 100772859 or 100773433 or 118238884.
- 7z-hexadecenoyl coenzyme a + h2o → 7z-hexadecenoic acid + CoA + H+ in the cytosol. Palmitoyl Coenzyme A Hydrolase, encoded by 100753222 or 100753824 or 100755154 or 100756252 or 100756541 or 100769525 or 100769809 or 100772859 or 100773433 or 118238884.
- h2o + heptadecanoyl coa → CoA + H+ + heptadecanoate c170 c17h33o2 in the cytosol. Palmitoyl Coenzyme A Hydrolase, encoded by 100753222 or 100753824 or 100755154 or 100756252 or 100756541 or 100769525 or 100769809 or 100772859 or 100773433 or 118238884.
- 10z-heptadecenoyl coenzyme a + h2o → 10z-heptadecenoic acid + CoA + H+ in the cytosol. Palmitoyl Coenzyme A Hydrolase, encoded by 100753222 or 100753824 or 100755154 or 100756252 or 100756541 or 100769525 or 100769809 or 100772859 or 100773433 or 118238884.
- 9z-heptadecenoyl coenzyme a + h2o → 9z-heptadecenoic acid + CoA + H+ in the cytosol. Palmitoyl Coenzyme A Hydrolase, encoded by 100753222 or 100753824 or 100755154 or 100756252 or 100756541 or 100769525 or 100769809 or 100772859 or 100773433 or 118238884.
- 13z-octadecenoyl coenzyme a + h2o → 13z-octadecenoic acid + CoA + H+ in the cytosol. Palmitoyl Coenzyme A Hydrolase, encoded by 100753222 or 100753824 or 100755154 or 100756252 or 100756541 or 100769525 or 100769809 or 100772859 or 100773433 or 118238884.
- 9e-octadecenoic acid + h2o → CoA + elaidic acid + H+ in the cytosol. Palmitoyl Coenzyme A Hydrolase, encoded by 100753222 or 100753824 or 100755154 or 100756252 or 100756541 or 100769525 or 100769809 or 100772859 or 100773433 or 118238884.
- (7Z)-octadecenoyl-CoA + h2o → 7z-octadecenoic acid + CoA + H+ in the cytosol. Palmitoyl Coenzyme A Hydrolase, encoded by 100753222 or 100753824 or 100755154 or 100756252 or 100756541 or 100769525 or 100769809 or 100772859 or 100773433 or 118238884.
- h2o + 6Z,9Z-octadecadienoyl-CoA → CoA + H+ + linoelaidic acid (all trans c18:2) in the cytosol. acyl-CoA thioesterase (C18:22), encoded by 100755154 or 100752371 or 100758652 or 100773433.
- 13z-eicosenoyl coenzyme a + h2o → 13z-eicosenoic acid + CoA + H+ in the cytosol. Palmitoyl Coenzyme A Hydrolase, encoded by 100753222 or 100753824 or 100755154 or 100756252 or 100756541 or 100769525 or 100769809 or 100772859 or 100773433 or 118238884.
- 9z-eicosenoyl coenzyme a + h2o → 9z-eicosenoic acid + CoA + H+ in the cytosol. Palmitoyl Coenzyme A Hydrolase, encoded by 100753222 or 100753824 or 100755154 or 100756252 or 100756541 or 100769525 or 100769809 or 100772859 or 100773433 or 118238884.
- 8z,11z-eicosadienoyl coenzyme a + h2o → 8z,11z-eicosadienoic acid + CoA + H+ in the cytosol. Palmitoyl Coenzyme A Hydrolase, encoded by 100753222 or 100753824 or 100755154 or 100756252 or 100756541 or 100769525 or 100769809 or 100772859 or 100773433 or 118238884.
- 5z,8z,11z-eicosatrienoyl coenzyme a + h2o → 5z,8z,11z-eicosatrienoic acid + CoA in the cytosol. Palmitoyl Coenzyme A Hydrolase, encoded by 100753222 or 100753824 or 100755154 or 100756252 or 100756541 or 100769525 or 100769809 or 100772859 or 100773433 or 118238884.
- 11z-docosenoyl coenzyme a + h2o → 11z-docosenoic acid + CoA + H+ in the cytosol. Palmitoyl Coenzyme A Hydrolase, encoded by 100753222 or 100753824 or 100755154 or 100756252 or 100756541 or 100769525 or 100769809 or 100772859 or 100773433 or 118238884.
- tricosanoyl coenzyme a + h2o → tricosanoic acid + CoA + H+ in the cytosol. Palmitoyl Coenzyme A Hydrolase, encoded by 100753222 or 100753824 or 100755154 or 100756252 or 100756541 or 100769525 or 100769809 or 100772859 or 100773433 or 118238884.
- 17z-hexacosenoyl coenzyme a + h2o → 17z-hexacosenoic acid + CoA + H+ in the cytosol. Palmitoyl Coenzyme A Hydrolase, encoded by 100753222 or 100753824 or 100755154 or 100756252 or 100756541 or 100769525 or 100769809 or 100772859 or 100773433 or 118238884.
- h2o + stearidonyl coenzyme a → CoA + H+ + stearidonic acid c18:4, n-3 in the cytosol. acyl-CoA thioesterase (C18:4), encoded by 100755154 or 100752371 or 100758652 or 100773433.
- atp c10h12n5o13p3 + CoA + 8 H+ + stearidonic acid c18:4, n-3 → amp c10h12n5o7p + diphosphate + stearoyl-coa (n-c18:0coa) in the cytosol. Long-Chain-Fatty-Acid---Coa Ligase, encoded by 100774950 or 100765865 or 100760496 or 100752583 or 100773126 or 100754190 or 100751492 or 100762894 or 100773264 or 100754767 or 100752129.
- h2o + timnodonyl coenzyme a → CoA + H+ + 5,8,11,14,17-eicosapentenoic acid in the cytosol. Palmitoyl Coenzyme A Hydrolase, encoded by 100753222 or 100753824 or 100755154 or 100756252 or 100756541 or 100769525 or 100769809 or 100772859 or 100773433 or 118238884.
- h2o + tetracosapentaenoyl coenzyme a, n-3 → CoA + H+ + tetracosapentaenoic acid, n-3 in the cytosol. Palmitoyl Coenzyme A Hydrolase, encoded by 100753222 or 100753824 or 100755154 or 100756252 or 100756541 or 100769525 or 100769809 or 100772859 or 100773433 or 118238884.
- h2o + tetracosahexaenoyl coenzyme a → CoA + H+ + tetracosahexaenoic acid, n-3 in the cytosol. Palmitoyl Coenzyme A Hydrolase, encoded by 100753222 or 100753824 or 100755154 or 100756252 or 100756541 or 100769525 or 100769809 or 100772859 or 100773433 or 118238884.
- 11z,14z,17z-eicosatrienoyl coenzyme a + h2o → 11z,14z,17z-eicosatrienoic acid + CoA + H+ in the cytosol. Palmitoyl Coenzyme A Hydrolase, encoded by 100753222 or 100753824 or 100755154 or 100756252 or 100756541 or 100769525 or 100769809 or 100772859 or 100773433 or 118238884.
- 13z,16z,19z-docosatrienoyl coenzyme a + h2o → 13z,16z,19z-docosatrienoic acid + CoA + H+ in the cytosol. Palmitoyl Coenzyme A Hydrolase, encoded by 100753222 or 100753824 or 100755154 or 100756252 or 100756541 or 100769525 or 100769809 or 100772859 or 100773433 or 118238884.
- h2o + linoleic coenzyme a → CoA + H+ + Linoleic Acid in the cytosol. acyl-CoA thioesterase (C18:13), encoded by 100755154 or 100752371 or 100758652 or 100773433.
- h2o + gamma-linolenoyl-coa → CoA + H+ + gamma-linolenic acid in the cytosol. acyl-CoA thioesterase (C18:31), encoded by 100755154 or 100752371 or 100758652 or 100773433.
- dihomo-gamma-linolenyl coenzyme a + h2o → CoA + dihomo-gamma-linolenic acid (n-6) + H+ in the cytosol. acyl-CoA thioesterase (C20:31), encoded by 100755154 or 100752371 or 100758652 or 100773433.